AGORA2 Bordetella hinzii OH87 BAL007II: Histidine metabolism
Organism: Bordetella hinzii OH87 BAL007II
18 reactions and 32 genes.

1. ATP phosphoribosyltransferase (ATPPRT), EC 2.4.2.17
   ATP + 5-Phospho-alpha-D-ribose 1-diphosphate -> Diphosphate + 1-(5-Phosphoribosyl)-ATP  (cytosol)
   Genes: g.240068.CDS.2290 or (unknown gene and g.240068.CDS.3093)

2. phosphoribosyl-ATP pyrophosphatase (PRATPP), EC 3.6.1.31
   H2O + 1-(5-Phosphoribosyl)-ATP -> H+ + Diphosphate + 1-(5-Phosphoribosyl)-AMP  (cytosol)
   Genes: g.240068.CDS.2796 and g.240068.CDS.2204

3. phosphoribosyl-AMP cyclohydrolase (PRAMPC), EC 3.5.4.19
   H2O + 1-(5-Phosphoribosyl)-AMP -> 1-(5-Phosphoribosyl)-5-[(5-phosphoribosylamino)methylideneamino]imidazole-4-carboxamide  (cytosol)
   Genes: g.240068.CDS.2204 and g.240068.CDS.2796

4. 1-(5-phosphoribosyl)-5-[(5-phosphoribosylamino)methylideneamino)imidazole-4-carboxamide isomerase (PRMICI), EC 5.3.1.16
   1-(5-Phosphoribosyl)-5-[(5-phosphoribosylamino)methylideneamino]imidazole-4-carboxamide <-> 5-[(5-phospho-1-deoxyribulos-1-ylamino)methylideneamino]-1-(5-phosphoribosyl)imidazole-4-carboxamide  (cytosol)
   Genes: g.240068.CDS.2068

5. Imidazole-glycerol-3-phosphate synthase (IG3PS), EC 2.4.2.-
   L-glutamine + 5-[(5-phospho-1-deoxyribulos-1-ylamino)methylideneamino]-1-(5-phosphoribosyl)imidazole-4-carboxamide -> 5-Amino-1-(5-Phospho-D-ribosyl)imidazole-4-carboxamide + D-erythro-1-(Imidazol-4-yl)glycerol 3-phosphate + L-glutamate + H+  (cytosol)
   Genes: g.240068.CDS.2431 and g.240068.CDS.2060

6. imidazoleglycerol-phosphate dehydratase (IGPDH), EC 4.2.1.19
   D-erythro-1-(Imidazol-4-yl)glycerol 3-phosphate -> H2O + 3-(Imidazol-4-yl)-2-oxopropyl phosphate  (cytosol)
   Genes: g.240068.CDS.2665

7. Histidinol-phosphate aminotransferase (EC 2.6.1.9) (HSTPTr)
   2-Oxoglutarate + L-Histidinol phosphate <-> L-glutamate + 3-(Imidazol-4-yl)-2-oxopropyl phosphate  (cytosol)
   Genes: (g.240068.CDS.2515 or g.240068.CDS.3343) and g.240068.CDS.4602

8. Nforglu[c] amidohydrolase (NFORGLUAH), EC 3.5.1.68
   H2O + N-Formyl-L-glutamate <-> Formate + L-glutamate  (cytosol)
   Genes: g.240068.CDS.3539 or g.240068.CDS.4047

9. histidinol-phosphatase (HISTP), EC 3.1.3.15
   H2O + L-Histidinol phosphate -> L-Histidinol + phosphate  (cytosol)
   Genes: g.240068.CDS.3764

10. histidinol dehydrogenase (HISTD), EC 1.1.1.23
   H2O + L-Histidinol + 2 NAD+ -> 3 H+ + L-histidine + 2 NADH  (cytosol)
   Genes: g.240068.CDS.2439

11. Histidine Decarboxylase (HISDC), EC 4.1.1.22, 4.1.1.28
   H+ + L-histidine -> CO2 + Histamine  (cytosol)
   Genes: g.240068.CDS.4545

12. L-histidinol:NAD+ oxidoreductase (HISTDOX)
   L-Histidinol + NAD+ <-> H+ + L-Histidinal + NADH  (cytosol)
   Genes: g.240068.CDS.2439 or g.240068.CDS.2439

13. L-histidinal:NAD+ oxidoreductase (HISTLOX)
   H2O + L-Histidinal + NAD+ -> 2 H+ + L-histidine + NADH  (cytosol)
   Genes: g.240068.CDS.2439 or g.240068.CDS.2439

14. Imidazole Acetaldeyde Dehydrogenase (IMACTD), EC 1.2.1.3
   H2O + imidazole-4-acetaldehyde + NAD+ -> 2 H+ + imidazol-4-ylacetate + NADH  (cytosol)
   Genes: g.240068.CDS.956 or g.240068.CDS.2075 or g.240068.CDS.527 or g.240068.CDS.1202 or g.240068.CDS.1723 or g.240068.CDS.4459 or g.240068.CDS.1541 or g.240068.CDS.1581 or g.240068.CDS.1406 or g.240068.CDS.3284 or g.240068.CDS.2580

15. iad[c] amidohydrolase (INHINDH), EC 3.5.1.4
   H2O + Indole-3-acetamide -> indole-3-acetate + Ammonium  (cytosol)
   Genes: g.240068.CDS.3058

16. Imidazolonepropionase (IZPN), EC 3.5.2.7
   4-Imidazolone-5-propanoate + H2O -> N-Formimidoyl-L-glutamate + H+  (cytosol)
   Genes: g.240068.CDS.3694

17. formimidoylglutamase (FGLU), EC 3.5.3.8
   N-Formimidoyl-L-glutamate + H2O + H+ -> Formamide + L-glutamate  (cytosol)
   Genes: g.240068.CDS.840 or g.240068.CDS.801

18. N-Formimino-L-glutamate iminohydrolase (NFLGLNH), EC 3.5.3.8
   N-Formimidoyl-L-glutamate + H2O + H+ <-> N-Formyl-L-glutamate + Ammonium  (cytosol)
   Genes: g.240068.CDS.4414

Genes: g.240068.CDS.2290, g.240068.CDS.3093, g.240068.CDS.840, g.240068.CDS.801, g.240068.CDS.4545, g.240068.CDS.2439, g.240068.CDS.3764, g.240068.CDS.2515, g.240068.CDS.3343, g.240068.CDS.4602, g.240068.CDS.2431, g.240068.CDS.2060, g.240068.CDS.2665, g.240068.CDS.956, g.240068.CDS.2075, g.240068.CDS.527, g.240068.CDS.1202, g.240068.CDS.1723, g.240068.CDS.4459, g.240068.CDS.1541, g.240068.CDS.1581, g.240068.CDS.1406, g.240068.CDS.3284, g.240068.CDS.2580, g.240068.CDS.3058, g.240068.CDS.3694, g.240068.CDS.4414, g.240068.CDS.3539, g.240068.CDS.4047, g.240068.CDS.2204, g.240068.CDS.2796, g.240068.CDS.2068